One subsystem of HepG2_ecModel_protConstrained (SysBioChalmers/EnzymeConstrained_humanModels), a genome-scale metabolic model of an organism or community that the file does not name: 15144 reactions and 1271 genes (part 35 of 68).
The model file names no subsystems; reactions are grouped by the subsystem or pathway that their identifiers have in BiGG, VMH, KEGG or MetaCyc, so a group may be only a fragment of its pathway.

reaction | equation | compartment | EC | gene rule | PMID
(No17) | 4.62963e-05 prot_Q96CM8 [extracellular] + pmet_HMR_6471 [mitochondria] → 9-carboxy-gamma-chromanol [mitochondria] + acetyl-CoA [mitochondria] + AMP [mitochondria] + H2O2 [mitochondria] + NADH [mitochondria] + PPi [mitochondria] | several | - | - | -
(No18) | 4.62963e-05 prot_Q6P1M0 [extracellular] + pmet_HMR_6471 [mitochondria] → 9-carboxy-gamma-chromanol [mitochondria] + acetyl-CoA [mitochondria] + AMP [mitochondria] + H2O2 [mitochondria] + NADH [mitochondria] + PPi [mitochondria] | several | - | - | -
(No19) | 1.87688e-05 prot_P42765 [extracellular] + pmet_HMR_6471 [mitochondria] → 9-carboxy-gamma-chromanol [mitochondria] + acetyl-CoA [mitochondria] + AMP [mitochondria] + H2O2 [mitochondria] + NADH [mitochondria] + PPi [mitochondria] | several | - | - | -
(No20) | 4.62963e-05 prot_Q4G176 [extracellular] + pmet_HMR_6471 [mitochondria] → 9-carboxy-gamma-chromanol [mitochondria] + acetyl-CoA [mitochondria] + AMP [mitochondria] + H2O2 [mitochondria] + NADH [mitochondria] + PPi [mitochondria] | several | - | - | -
(No21) | 8.41751e-07 prot_Q86TX2 [extracellular] + pmet_HMR_6471 [mitochondria] → 9-carboxy-gamma-chromanol [mitochondria] + acetyl-CoA [mitochondria] + AMP [mitochondria] + H2O2 [mitochondria] + NADH [mitochondria] + PPi [mitochondria] | several | - | - | -
(No22) | 4.56121e-06 prot_Q9UHK6 [extracellular] + pmet_HMR_6471 [mitochondria] → 9-carboxy-gamma-chromanol [mitochondria] + acetyl-CoA [mitochondria] + AMP [mitochondria] + H2O2 [mitochondria] + NADH [mitochondria] + PPi [mitochondria] | several | - | - | -
(No1) | 1.87688e-05 prot_P09110 [extracellular] + pmet_HMR_6472 [mitochondria] → 7-carboxy-gamma-chromanol [mitochondria] + AMP [mitochondria] + H2O2 [mitochondria] + NADH [mitochondria] + PPi [mitochondria] + propanoyl-CoA [mitochondria] | several | - | - | -
(No2) | 1.52877e-07 prot_Q99714 [extracellular] + pmet_HMR_6472 [mitochondria] → 7-carboxy-gamma-chromanol [mitochondria] + AMP [mitochondria] + H2O2 [mitochondria] + NADH [mitochondria] + PPi [mitochondria] + propanoyl-CoA [mitochondria] | several | - | - | -
(No3) | 2.38368e-06 prot_P40939 [extracellular] + pmet_HMR_6472 [mitochondria] → 7-carboxy-gamma-chromanol [mitochondria] + AMP [mitochondria] + H2O2 [mitochondria] + NADH [mitochondria] + PPi [mitochondria] + propanoyl-CoA [mitochondria] | several | - | - | -
(No4) | 12.8601 prot_O15254 [extracellular] + pmet_HMR_6472 [mitochondria] → 7-carboxy-gamma-chromanol [mitochondria] + AMP [mitochondria] + H2O2 [mitochondria] + NADH [mitochondria] + PPi [mitochondria] + propanoyl-CoA [mitochondria] | several | - | - | -
(No5) | 8.41751e-07 prot_O00154 [extracellular] + pmet_HMR_6472 [mitochondria] → 7-carboxy-gamma-chromanol [mitochondria] + AMP [mitochondria] + H2O2 [mitochondria] + NADH [mitochondria] + PPi [mitochondria] + propanoyl-CoA [mitochondria] | several | - | - | -
(No6) | 1.59642e-07 prot_O14734 [extracellular] + pmet_HMR_6472 [mitochondria] → 7-carboxy-gamma-chromanol [mitochondria] + AMP [mitochondria] + H2O2 [mitochondria] + NADH [mitochondria] + PPi [mitochondria] + propanoyl-CoA [mitochondria] | several | - | - | -
(No8) | 4.90167e-08 prot_P30084 [extracellular] + pmet_HMR_6472 [mitochondria] → 7-carboxy-gamma-chromanol [mitochondria] + AMP [mitochondria] + H2O2 [mitochondria] + NADH [mitochondria] + PPi [mitochondria] + propanoyl-CoA [mitochondria] | several | - | - | -
(No10) | 1.41723e-06 prot_P51659 [extracellular] + pmet_HMR_6472 [mitochondria] → 7-carboxy-gamma-chromanol [mitochondria] + AMP [mitochondria] + H2O2 [mitochondria] + NADH [mitochondria] + PPi [mitochondria] + propanoyl-CoA [mitochondria] | several | - | - | -
(No11) | 1.87688e-05 prot_P55084 [extracellular] + pmet_HMR_6472 [mitochondria] → 7-carboxy-gamma-chromanol [mitochondria] + AMP [mitochondria] + H2O2 [mitochondria] + NADH [mitochondria] + PPi [mitochondria] + propanoyl-CoA [mitochondria] | several | - | - | -
(No12) | 1.52877e-07 prot_Q16836 [extracellular] + pmet_HMR_6472 [mitochondria] → 7-carboxy-gamma-chromanol [mitochondria] + AMP [mitochondria] + H2O2 [mitochondria] + NADH [mitochondria] + PPi [mitochondria] + propanoyl-CoA [mitochondria] | several | - | - | -
(No13) | 0.00957854 prot_O14975 [extracellular] + pmet_HMR_6472 [mitochondria] → 7-carboxy-gamma-chromanol [mitochondria] + AMP [mitochondria] + H2O2 [mitochondria] + NADH [mitochondria] + PPi [mitochondria] + propanoyl-CoA [mitochondria] | several | - | - | -
(No14) | 4.62963e-05 prot_Q5K4L6 [extracellular] + pmet_HMR_6472 [mitochondria] → 7-carboxy-gamma-chromanol [mitochondria] + AMP [mitochondria] + H2O2 [mitochondria] + NADH [mitochondria] + PPi [mitochondria] + propanoyl-CoA [mitochondria] | several | - | - | -
(No16) | 12.8601 prot_Q15067 [extracellular] + pmet_HMR_6472 [mitochondria] → 7-carboxy-gamma-chromanol [mitochondria] + AMP [mitochondria] + H2O2 [mitochondria] + NADH [mitochondria] + PPi [mitochondria] + propanoyl-CoA [mitochondria] | several | - | - | -
(No17) | 4.62963e-05 prot_Q96CM8 [extracellular] + pmet_HMR_6472 [mitochondria] → 7-carboxy-gamma-chromanol [mitochondria] + AMP [mitochondria] + H2O2 [mitochondria] + NADH [mitochondria] + PPi [mitochondria] + propanoyl-CoA [mitochondria] | several | - | - | -
(No18) | 4.62963e-05 prot_Q6P1M0 [extracellular] + pmet_HMR_6472 [mitochondria] → 7-carboxy-gamma-chromanol [mitochondria] + AMP [mitochondria] + H2O2 [mitochondria] + NADH [mitochondria] + PPi [mitochondria] + propanoyl-CoA [mitochondria] | several | - | - | -
(No19) | 1.87688e-05 prot_P42765 [extracellular] + pmet_HMR_6472 [mitochondria] → 7-carboxy-gamma-chromanol [mitochondria] + AMP [mitochondria] + H2O2 [mitochondria] + NADH [mitochondria] + PPi [mitochondria] + propanoyl-CoA [mitochondria] | several | - | - | -
(No20) | 4.62963e-05 prot_Q4G176 [extracellular] + pmet_HMR_6472 [mitochondria] → 7-carboxy-gamma-chromanol [mitochondria] + AMP [mitochondria] + H2O2 [mitochondria] + NADH [mitochondria] + PPi [mitochondria] + propanoyl-CoA [mitochondria] | several | - | - | -
(No21) | 8.41751e-07 prot_Q86TX2 [extracellular] + pmet_HMR_6472 [mitochondria] → 7-carboxy-gamma-chromanol [mitochondria] + AMP [mitochondria] + H2O2 [mitochondria] + NADH [mitochondria] + PPi [mitochondria] + propanoyl-CoA [mitochondria] | several | - | - | -
(No22) | 4.56121e-06 prot_Q9UHK6 [extracellular] + pmet_HMR_6472 [mitochondria] → 7-carboxy-gamma-chromanol [mitochondria] + AMP [mitochondria] + H2O2 [mitochondria] + NADH [mitochondria] + PPi [mitochondria] + propanoyl-CoA [mitochondria] | several | - | - | -
(No1) | 1.87688e-05 prot_P09110 [extracellular] + pmet_HMR_6473 [mitochondria] → 5-carboxy-gamma-chromanol [mitochondria] + acetyl-CoA [mitochondria] + AMP [mitochondria] + H2O2 [mitochondria] + NADH [mitochondria] + PPi [mitochondria] | several | - | - | -
(No2) | 1.52877e-07 prot_Q99714 [extracellular] + pmet_HMR_6473 [mitochondria] → 5-carboxy-gamma-chromanol [mitochondria] + acetyl-CoA [mitochondria] + AMP [mitochondria] + H2O2 [mitochondria] + NADH [mitochondria] + PPi [mitochondria] | several | - | - | -
(No3) | 2.38368e-06 prot_P40939 [extracellular] + pmet_HMR_6473 [mitochondria] → 5-carboxy-gamma-chromanol [mitochondria] + acetyl-CoA [mitochondria] + AMP [mitochondria] + H2O2 [mitochondria] + NADH [mitochondria] + PPi [mitochondria] | several | - | - | -
(No4) | 12.8601 prot_O15254 [extracellular] + pmet_HMR_6473 [mitochondria] → 5-carboxy-gamma-chromanol [mitochondria] + acetyl-CoA [mitochondria] + AMP [mitochondria] + H2O2 [mitochondria] + NADH [mitochondria] + PPi [mitochondria] | several | - | - | -
(No5) | 8.41751e-07 prot_O00154 [extracellular] + pmet_HMR_6473 [mitochondria] → 5-carboxy-gamma-chromanol [mitochondria] + acetyl-CoA [mitochondria] + AMP [mitochondria] + H2O2 [mitochondria] + NADH [mitochondria] + PPi [mitochondria] | several | - | - | -
(No6) | 1.59642e-07 prot_O14734 [extracellular] + pmet_HMR_6473 [mitochondria] → 5-carboxy-gamma-chromanol [mitochondria] + acetyl-CoA [mitochondria] + AMP [mitochondria] + H2O2 [mitochondria] + NADH [mitochondria] + PPi [mitochondria] | several | - | - | -
(No8) | 4.90167e-08 prot_P30084 [extracellular] + pmet_HMR_6473 [mitochondria] → 5-carboxy-gamma-chromanol [mitochondria] + acetyl-CoA [mitochondria] + AMP [mitochondria] + H2O2 [mitochondria] + NADH [mitochondria] + PPi [mitochondria] | several | - | - | -
(No10) | 1.41723e-06 prot_P51659 [extracellular] + pmet_HMR_6473 [mitochondria] → 5-carboxy-gamma-chromanol [mitochondria] + acetyl-CoA [mitochondria] + AMP [mitochondria] + H2O2 [mitochondria] + NADH [mitochondria] + PPi [mitochondria] | several | - | - | -
(No11) | 1.87688e-05 prot_P55084 [extracellular] + pmet_HMR_6473 [mitochondria] → 5-carboxy-gamma-chromanol [mitochondria] + acetyl-CoA [mitochondria] + AMP [mitochondria] + H2O2 [mitochondria] + NADH [mitochondria] + PPi [mitochondria] | several | - | - | -
(No12) | 1.52877e-07 prot_Q16836 [extracellular] + pmet_HMR_6473 [mitochondria] → 5-carboxy-gamma-chromanol [mitochondria] + acetyl-CoA [mitochondria] + AMP [mitochondria] + H2O2 [mitochondria] + NADH [mitochondria] + PPi [mitochondria] | several | - | - | -
(No13) | 0.00957854 prot_O14975 [extracellular] + pmet_HMR_6473 [mitochondria] → 5-carboxy-gamma-chromanol [mitochondria] + acetyl-CoA [mitochondria] + AMP [mitochondria] + H2O2 [mitochondria] + NADH [mitochondria] + PPi [mitochondria] | several | - | - | -
(No14) | 4.62963e-05 prot_Q5K4L6 [extracellular] + pmet_HMR_6473 [mitochondria] → 5-carboxy-gamma-chromanol [mitochondria] + acetyl-CoA [mitochondria] + AMP [mitochondria] + H2O2 [mitochondria] + NADH [mitochondria] + PPi [mitochondria] | several | - | - | -
(No16) | 12.8601 prot_Q15067 [extracellular] + pmet_HMR_6473 [mitochondria] → 5-carboxy-gamma-chromanol [mitochondria] + acetyl-CoA [mitochondria] + AMP [mitochondria] + H2O2 [mitochondria] + NADH [mitochondria] + PPi [mitochondria] | several | - | - | -
(No17) | 4.62963e-05 prot_Q96CM8 [extracellular] + pmet_HMR_6473 [mitochondria] → 5-carboxy-gamma-chromanol [mitochondria] + acetyl-CoA [mitochondria] + AMP [mitochondria] + H2O2 [mitochondria] + NADH [mitochondria] + PPi [mitochondria] | several | - | - | -
(No18) | 4.62963e-05 prot_Q6P1M0 [extracellular] + pmet_HMR_6473 [mitochondria] → 5-carboxy-gamma-chromanol [mitochondria] + acetyl-CoA [mitochondria] + AMP [mitochondria] + H2O2 [mitochondria] + NADH [mitochondria] + PPi [mitochondria] | several | - | - | -
(No19) | 1.87688e-05 prot_P42765 [extracellular] + pmet_HMR_6473 [mitochondria] → 5-carboxy-gamma-chromanol [mitochondria] + acetyl-CoA [mitochondria] + AMP [mitochondria] + H2O2 [mitochondria] + NADH [mitochondria] + PPi [mitochondria] | several | - | - | -
(No20) | 4.62963e-05 prot_Q4G176 [extracellular] + pmet_HMR_6473 [mitochondria] → 5-carboxy-gamma-chromanol [mitochondria] + acetyl-CoA [mitochondria] + AMP [mitochondria] + H2O2 [mitochondria] + NADH [mitochondria] + PPi [mitochondria] | several | - | - | -
(No21) | 8.41751e-07 prot_Q86TX2 [extracellular] + pmet_HMR_6473 [mitochondria] → 5-carboxy-gamma-chromanol [mitochondria] + acetyl-CoA [mitochondria] + AMP [mitochondria] + H2O2 [mitochondria] + NADH [mitochondria] + PPi [mitochondria] | several | - | - | -
(No22) | 4.56121e-06 prot_Q9UHK6 [extracellular] + pmet_HMR_6473 [mitochondria] → 5-carboxy-gamma-chromanol [mitochondria] + acetyl-CoA [mitochondria] + AMP [mitochondria] + H2O2 [mitochondria] + NADH [mitochondria] + PPi [mitochondria] | several | - | - | -
(No1) | 0.000606502 prot_Q9HBI6 [extracellular] + pmet_HMR_6476 [cytosol] → 13-hydroxy-alpha-tocopherol [cytosol] + H2O [cytosol] + NADP+ [cytosol] | several | - | - | -
(No1) | 0.000606502 prot_Q9HBI6 [extracellular] + pmet_HMR_6477 [endoplasmic reticulum] → 13-hydroxy-alpha-tocopherol [endoplasmic reticulum] + H2O [endoplasmic reticulum] + NADP+ [endoplasmic reticulum] | several | - | - | -
(No1) | 0.000606502 prot_Q9HBI6 [extracellular] + pmet_HMR_6478 [cytosol] → 13-carboxy-alpha-tocopherol [cytosol] + H+ [cytosol] + H2O [cytosol] + NADP+ [cytosol] | several | - | - | -
(No1) | 0.000606502 prot_Q9HBI6 [extracellular] + pmet_HMR_6479 [endoplasmic reticulum] → 13-carboxy-alpha-tocopherol [endoplasmic reticulum] + H+ [endoplasmic reticulum] + H2O [endoplasmic reticulum] + NADP+ [endoplasmic reticulum] | several | - | - | -
(No1) | 1.87688e-05 prot_P09110 [extracellular] + pmet_HMR_6484 [mitochondria] → 9-carboxy-alpha-chromanol [mitochondria] + acetyl-CoA [mitochondria] + AMP [mitochondria] + H2O2 [mitochondria] + NADH [mitochondria] + PPi [mitochondria] | several | - | - | -
(No2) | 1.52877e-07 prot_Q99714 [extracellular] + pmet_HMR_6484 [mitochondria] → 9-carboxy-alpha-chromanol [mitochondria] + acetyl-CoA [mitochondria] + AMP [mitochondria] + H2O2 [mitochondria] + NADH [mitochondria] + PPi [mitochondria] | several | - | - | -
(No3) | 2.38368e-06 prot_P40939 [extracellular] + pmet_HMR_6484 [mitochondria] → 9-carboxy-alpha-chromanol [mitochondria] + acetyl-CoA [mitochondria] + AMP [mitochondria] + H2O2 [mitochondria] + NADH [mitochondria] + PPi [mitochondria] | several | - | - | -
(No4) | 12.8601 prot_O15254 [extracellular] + pmet_HMR_6484 [mitochondria] → 9-carboxy-alpha-chromanol [mitochondria] + acetyl-CoA [mitochondria] + AMP [mitochondria] + H2O2 [mitochondria] + NADH [mitochondria] + PPi [mitochondria] | several | - | - | -
(No5) | 8.41751e-07 prot_O00154 [extracellular] + pmet_HMR_6484 [mitochondria] → 9-carboxy-alpha-chromanol [mitochondria] + acetyl-CoA [mitochondria] + AMP [mitochondria] + H2O2 [mitochondria] + NADH [mitochondria] + PPi [mitochondria] | several | - | - | -
(No6) | 1.59642e-07 prot_O14734 [extracellular] + pmet_HMR_6484 [mitochondria] → 9-carboxy-alpha-chromanol [mitochondria] + acetyl-CoA [mitochondria] + AMP [mitochondria] + H2O2 [mitochondria] + NADH [mitochondria] + PPi [mitochondria] | several | - | - | -
(No8) | 4.90167e-08 prot_P30084 [extracellular] + pmet_HMR_6484 [mitochondria] → 9-carboxy-alpha-chromanol [mitochondria] + acetyl-CoA [mitochondria] + AMP [mitochondria] + H2O2 [mitochondria] + NADH [mitochondria] + PPi [mitochondria] | several | - | - | -
(No10) | 1.41723e-06 prot_P51659 [extracellular] + pmet_HMR_6484 [mitochondria] → 9-carboxy-alpha-chromanol [mitochondria] + acetyl-CoA [mitochondria] + AMP [mitochondria] + H2O2 [mitochondria] + NADH [mitochondria] + PPi [mitochondria] | several | - | - | -
(No11) | 1.87688e-05 prot_P55084 [extracellular] + pmet_HMR_6484 [mitochondria] → 9-carboxy-alpha-chromanol [mitochondria] + acetyl-CoA [mitochondria] + AMP [mitochondria] + H2O2 [mitochondria] + NADH [mitochondria] + PPi [mitochondria] | several | - | - | -
(No12) | 1.52877e-07 prot_Q16836 [extracellular] + pmet_HMR_6484 [mitochondria] → 9-carboxy-alpha-chromanol [mitochondria] + acetyl-CoA [mitochondria] + AMP [mitochondria] + H2O2 [mitochondria] + NADH [mitochondria] + PPi [mitochondria] | several | - | - | -
(No13) | 0.00957854 prot_O14975 [extracellular] + pmet_HMR_6484 [mitochondria] → 9-carboxy-alpha-chromanol [mitochondria] + acetyl-CoA [mitochondria] + AMP [mitochondria] + H2O2 [mitochondria] + NADH [mitochondria] + PPi [mitochondria] | several | - | - | -
(No14) | 4.62963e-05 prot_Q5K4L6 [extracellular] + pmet_HMR_6484 [mitochondria] → 9-carboxy-alpha-chromanol [mitochondria] + acetyl-CoA [mitochondria] + AMP [mitochondria] + H2O2 [mitochondria] + NADH [mitochondria] + PPi [mitochondria] | several | - | - | -
(No16) | 12.8601 prot_Q15067 [extracellular] + pmet_HMR_6484 [mitochondria] → 9-carboxy-alpha-chromanol [mitochondria] + acetyl-CoA [mitochondria] + AMP [mitochondria] + H2O2 [mitochondria] + NADH [mitochondria] + PPi [mitochondria] | several | - | - | -
(No17) | 4.62963e-05 prot_Q96CM8 [extracellular] + pmet_HMR_6484 [mitochondria] → 9-carboxy-alpha-chromanol [mitochondria] + acetyl-CoA [mitochondria] + AMP [mitochondria] + H2O2 [mitochondria] + NADH [mitochondria] + PPi [mitochondria] | several | - | - | -
(No18) | 4.62963e-05 prot_Q6P1M0 [extracellular] + pmet_HMR_6484 [mitochondria] → 9-carboxy-alpha-chromanol [mitochondria] + acetyl-CoA [mitochondria] + AMP [mitochondria] + H2O2 [mitochondria] + NADH [mitochondria] + PPi [mitochondria] | several | - | - | -
(No19) | 1.87688e-05 prot_P42765 [extracellular] + pmet_HMR_6484 [mitochondria] → 9-carboxy-alpha-chromanol [mitochondria] + acetyl-CoA [mitochondria] + AMP [mitochondria] + H2O2 [mitochondria] + NADH [mitochondria] + PPi [mitochondria] | several | - | - | -
(No20) | 4.62963e-05 prot_Q4G176 [extracellular] + pmet_HMR_6484 [mitochondria] → 9-carboxy-alpha-chromanol [mitochondria] + acetyl-CoA [mitochondria] + AMP [mitochondria] + H2O2 [mitochondria] + NADH [mitochondria] + PPi [mitochondria] | several | - | - | -
(No21) | 8.41751e-07 prot_Q86TX2 [extracellular] + pmet_HMR_6484 [mitochondria] → 9-carboxy-alpha-chromanol [mitochondria] + acetyl-CoA [mitochondria] + AMP [mitochondria] + H2O2 [mitochondria] + NADH [mitochondria] + PPi [mitochondria] | several | - | - | -
(No22) | 4.56121e-06 prot_Q9UHK6 [extracellular] + pmet_HMR_6484 [mitochondria] → 9-carboxy-alpha-chromanol [mitochondria] + acetyl-CoA [mitochondria] + AMP [mitochondria] + H2O2 [mitochondria] + NADH [mitochondria] + PPi [mitochondria] | several | - | - | -
(No1) | 1.87688e-05 prot_P09110 [extracellular] + pmet_HMR_6486 [mitochondria] → 7-carboxy-alpha-chromanol [mitochondria] + AMP [mitochondria] + H2O2 [mitochondria] + NADH [mitochondria] + PPi [mitochondria] + propanoyl-CoA [mitochondria] | several | - | - | -
(No2) | 1.52877e-07 prot_Q99714 [extracellular] + pmet_HMR_6486 [mitochondria] → 7-carboxy-alpha-chromanol [mitochondria] + AMP [mitochondria] + H2O2 [mitochondria] + NADH [mitochondria] + PPi [mitochondria] + propanoyl-CoA [mitochondria] | several | - | - | -
(No3) | 2.38368e-06 prot_P40939 [extracellular] + pmet_HMR_6486 [mitochondria] → 7-carboxy-alpha-chromanol [mitochondria] + AMP [mitochondria] + H2O2 [mitochondria] + NADH [mitochondria] + PPi [mitochondria] + propanoyl-CoA [mitochondria] | several | - | - | -
(No4) | 12.8601 prot_O15254 [extracellular] + pmet_HMR_6486 [mitochondria] → 7-carboxy-alpha-chromanol [mitochondria] + AMP [mitochondria] + H2O2 [mitochondria] + NADH [mitochondria] + PPi [mitochondria] + propanoyl-CoA [mitochondria] | several | - | - | -
(No5) | 8.41751e-07 prot_O00154 [extracellular] + pmet_HMR_6486 [mitochondria] → 7-carboxy-alpha-chromanol [mitochondria] + AMP [mitochondria] + H2O2 [mitochondria] + NADH [mitochondria] + PPi [mitochondria] + propanoyl-CoA [mitochondria] | several | - | - | -
(No6) | 1.59642e-07 prot_O14734 [extracellular] + pmet_HMR_6486 [mitochondria] → 7-carboxy-alpha-chromanol [mitochondria] + AMP [mitochondria] + H2O2 [mitochondria] + NADH [mitochondria] + PPi [mitochondria] + propanoyl-CoA [mitochondria] | several | - | - | -
(No8) | 4.90167e-08 prot_P30084 [extracellular] + pmet_HMR_6486 [mitochondria] → 7-carboxy-alpha-chromanol [mitochondria] + AMP [mitochondria] + H2O2 [mitochondria] + NADH [mitochondria] + PPi [mitochondria] + propanoyl-CoA [mitochondria] | several | - | - | -
(No10) | 1.41723e-06 prot_P51659 [extracellular] + pmet_HMR_6486 [mitochondria] → 7-carboxy-alpha-chromanol [mitochondria] + AMP [mitochondria] + H2O2 [mitochondria] + NADH [mitochondria] + PPi [mitochondria] + propanoyl-CoA [mitochondria] | several | - | - | -
(No11) | 1.87688e-05 prot_P55084 [extracellular] + pmet_HMR_6486 [mitochondria] → 7-carboxy-alpha-chromanol [mitochondria] + AMP [mitochondria] + H2O2 [mitochondria] + NADH [mitochondria] + PPi [mitochondria] + propanoyl-CoA [mitochondria] | several | - | - | -
(No12) | 1.52877e-07 prot_Q16836 [extracellular] + pmet_HMR_6486 [mitochondria] → 7-carboxy-alpha-chromanol [mitochondria] + AMP [mitochondria] + H2O2 [mitochondria] + NADH [mitochondria] + PPi [mitochondria] + propanoyl-CoA [mitochondria] | several | - | - | -
(No13) | 0.00957854 prot_O14975 [extracellular] + pmet_HMR_6486 [mitochondria] → 7-carboxy-alpha-chromanol [mitochondria] + AMP [mitochondria] + H2O2 [mitochondria] + NADH [mitochondria] + PPi [mitochondria] + propanoyl-CoA [mitochondria] | several | - | - | -
(No14) | 4.62963e-05 prot_Q5K4L6 [extracellular] + pmet_HMR_6486 [mitochondria] → 7-carboxy-alpha-chromanol [mitochondria] + AMP [mitochondria] + H2O2 [mitochondria] + NADH [mitochondria] + PPi [mitochondria] + propanoyl-CoA [mitochondria] | several | - | - | -
(No16) | 12.8601 prot_Q15067 [extracellular] + pmet_HMR_6486 [mitochondria] → 7-carboxy-alpha-chromanol [mitochondria] + AMP [mitochondria] + H2O2 [mitochondria] + NADH [mitochondria] + PPi [mitochondria] + propanoyl-CoA [mitochondria] | several | - | - | -
(No17) | 4.62963e-05 prot_Q96CM8 [extracellular] + pmet_HMR_6486 [mitochondria] → 7-carboxy-alpha-chromanol [mitochondria] + AMP [mitochondria] + H2O2 [mitochondria] + NADH [mitochondria] + PPi [mitochondria] + propanoyl-CoA [mitochondria] | several | - | - | -
(No18) | 4.62963e-05 prot_Q6P1M0 [extracellular] + pmet_HMR_6486 [mitochondria] → 7-carboxy-alpha-chromanol [mitochondria] + AMP [mitochondria] + H2O2 [mitochondria] + NADH [mitochondria] + PPi [mitochondria] + propanoyl-CoA [mitochondria] | several | - | - | -
(No19) | 1.87688e-05 prot_P42765 [extracellular] + pmet_HMR_6486 [mitochondria] → 7-carboxy-alpha-chromanol [mitochondria] + AMP [mitochondria] + H2O2 [mitochondria] + NADH [mitochondria] + PPi [mitochondria] + propanoyl-CoA [mitochondria] | several | - | - | -
(No20) | 4.62963e-05 prot_Q4G176 [extracellular] + pmet_HMR_6486 [mitochondria] → 7-carboxy-alpha-chromanol [mitochondria] + AMP [mitochondria] + H2O2 [mitochondria] + NADH [mitochondria] + PPi [mitochondria] + propanoyl-CoA [mitochondria] | several | - | - | -
(No21) | 8.41751e-07 prot_Q86TX2 [extracellular] + pmet_HMR_6486 [mitochondria] → 7-carboxy-alpha-chromanol [mitochondria] + AMP [mitochondria] + H2O2 [mitochondria] + NADH [mitochondria] + PPi [mitochondria] + propanoyl-CoA [mitochondria] | several | - | - | -
(No22) | 4.56121e-06 prot_Q9UHK6 [extracellular] + pmet_HMR_6486 [mitochondria] → 7-carboxy-alpha-chromanol [mitochondria] + AMP [mitochondria] + H2O2 [mitochondria] + NADH [mitochondria] + PPi [mitochondria] + propanoyl-CoA [mitochondria] | several | - | - | -
(No1) | 1.93992e-07 prot_P36537 [extracellular] + pmet_HMR_6490 [cytosol] → gamma-CEHC-glucuronide [cytosol] + UDP [cytosol] | several | - | - | -
(No2) | 1.93992e-07 prot_Q6UWM9 [extracellular] + pmet_HMR_6490 [cytosol] → gamma-CEHC-glucuronide [cytosol] + UDP [cytosol] | several | - | - | -
(No3) | 1.93992e-07 prot_P16662 [extracellular] + pmet_HMR_6490 [cytosol] → gamma-CEHC-glucuronide [cytosol] + UDP [cytosol] | several | - | - | -
(No1) | 1.93992e-07 prot_P36537 [extracellular] + pmet_HMR_6495 [cytosol] → alpha-CEHC-glucuronide [cytosol] + UDP [cytosol] | several | - | - | -
(No1) | alpha-CEHC-glucuronide [cytosol] + H2O [cytosol] + 1.00644e-06 prot_P08236 [extracellular] → 3-carboxy-alpha-chromanol [cytosol] + glucuronate [cytosol] | several | - | GUSB | -
(No2) | 1.93992e-07 prot_Q6UWM9 [extracellular] + pmet_HMR_6495 [cytosol] → alpha-CEHC-glucuronide [cytosol] + UDP [cytosol] | several | - | - | -
(No3) | 1.93992e-07 prot_P16662 [extracellular] + pmet_HMR_6495 [cytosol] → alpha-CEHC-glucuronide [cytosol] + UDP [cytosol] | several | - | - | -
(No2) | 2.17865e-05 prot_P04798 [extracellular] + pmet_HMR_6992 [cytosol] → benzo[a]pyrene-9,10-oxide [cytosol] + H2O [cytosol] + NADP+ [cytosol] | several | - | - | -
(No2) | 2.17865e-05 prot_P04798 [extracellular] + pmet_HMR_6993 [cytosol] → benzo[a]pyrene-7,8-oxide [cytosol] + H2O [cytosol] + NADP+ [cytosol] | several | - | - | -
(No1) | benzo[a]pyrene-7,8-oxide [cytosol] + H2O [cytosol] + 0.000207452 prot_P07099 [extracellular] → benzo[a]pyrene-7,8-diol [cytosol] | several | - | EPHX1 | -
(reversible) (No1) | benzo[a]pyrene-7,8-diol [cytosol] + 0.000207452 prot_P07099 [extracellular] → benzo[a]pyrene-7,8-oxide [cytosol] + H2O [cytosol] | several | - | EPHX1 | -
(No2) | 2.17865e-05 prot_P04798 [extracellular] + pmet_HMR_6994 [cytosol] → benzo[a]pyrene-4,5-oxide [cytosol] + H2O [cytosol] + NADP+ [cytosol] | several | - | - | -
(No1) | 2.89352e-08 prot_P10620 [extracellular] + pmet_HMR_6995 [cytosol] → benzo[a]pyrene-4,5-oxide [cytosol] + GSH [cytosol] | several | - | - | -
(No3) | 2.89352e-08 prot_Q99735 [extracellular] + pmet_HMR_6995 [cytosol] → benzo[a]pyrene-4,5-oxide [cytosol] + GSH [cytosol] | several | - | - | -
(No4) | 2.89352e-08 prot_P09488 [extracellular] + pmet_HMR_6995 [cytosol] → benzo[a]pyrene-4,5-oxide [cytosol] + GSH [cytosol] | several | - | - | -
(No5) | 2.89352e-08 prot_P21266 [extracellular] + pmet_HMR_6995 [cytosol] → benzo[a]pyrene-4,5-oxide [cytosol] + GSH [cytosol] | several | - | - | -
(No7) | 2.89352e-08 prot_P78417 [extracellular] + pmet_HMR_6995 [cytosol] → benzo[a]pyrene-4,5-oxide [cytosol] + GSH [cytosol] | several | - | - | -
(No8) | 2.89352e-08 prot_Q03013 [extracellular] + pmet_HMR_6995 [cytosol] → benzo[a]pyrene-4,5-oxide [cytosol] + GSH [cytosol] | several | - | - | -
(No9) | 2.89352e-08 prot_O15217 [extracellular] + pmet_HMR_6995 [cytosol] → benzo[a]pyrene-4,5-oxide [cytosol] + GSH [cytosol] | several | - | - | -
(No10) | 2.89352e-08 prot_Q9Y2Q3 [extracellular] + pmet_HMR_6995 [cytosol] → benzo[a]pyrene-4,5-oxide [cytosol] + GSH [cytosol] | several | - | - | -
(No11) | 2.89352e-08 prot_P28161 [extracellular] + pmet_HMR_6995 [cytosol] → benzo[a]pyrene-4,5-oxide [cytosol] + GSH [cytosol] | several | - | - | -
(No12) | 2.89352e-08 prot_P08263 [extracellular] + pmet_HMR_6995 [cytosol] → benzo[a]pyrene-4,5-oxide [cytosol] + GSH [cytosol] | several | - | - | -
(No1) | 2.02758e-07 prot_P10620 [extracellular] + pmet_HMR_6998 [cytosol] → 7,8-dihydro-7-hydroxy-8-S-glutathionyl-benzo[a]pyrene [cytosol] + H2O [cytosol] | several | - | - | -
(No3) | 2.02758e-07 prot_Q99735 [extracellular] + pmet_HMR_6998 [cytosol] → 7,8-dihydro-7-hydroxy-8-S-glutathionyl-benzo[a]pyrene [cytosol] + H2O [cytosol] | several | - | - | -
(No4) | 2.02758e-07 prot_P09488 [extracellular] + pmet_HMR_6998 [cytosol] → 7,8-dihydro-7-hydroxy-8-S-glutathionyl-benzo[a]pyrene [cytosol] + H2O [cytosol] | several | - | - | -
(No5) | 2.02758e-07 prot_P21266 [extracellular] + pmet_HMR_6998 [cytosol] → 7,8-dihydro-7-hydroxy-8-S-glutathionyl-benzo[a]pyrene [cytosol] + H2O [cytosol] | several | - | - | -
(No7) | 2.02758e-07 prot_P78417 [extracellular] + pmet_HMR_6998 [cytosol] → 7,8-dihydro-7-hydroxy-8-S-glutathionyl-benzo[a]pyrene [cytosol] + H2O [cytosol] | several | - | - | -
(No8) | 2.02758e-07 prot_Q03013 [extracellular] + pmet_HMR_6998 [cytosol] → 7,8-dihydro-7-hydroxy-8-S-glutathionyl-benzo[a]pyrene [cytosol] + H2O [cytosol] | several | - | - | -
(No9) | 2.02758e-07 prot_O15217 [extracellular] + pmet_HMR_6998 [cytosol] → 7,8-dihydro-7-hydroxy-8-S-glutathionyl-benzo[a]pyrene [cytosol] + H2O [cytosol] | several | - | - | -
(No10) | 2.02758e-07 prot_Q9Y2Q3 [extracellular] + pmet_HMR_6998 [cytosol] → 7,8-dihydro-7-hydroxy-8-S-glutathionyl-benzo[a]pyrene [cytosol] + H2O [cytosol] | several | - | - | -
(No11) | 2.02758e-07 prot_P28161 [extracellular] + pmet_HMR_6998 [cytosol] → 7,8-dihydro-7-hydroxy-8-S-glutathionyl-benzo[a]pyrene [cytosol] + H2O [cytosol] | several | - | - | -
(No12) | 2.02758e-07 prot_P08263 [extracellular] + pmet_HMR_6998 [cytosol] → 7,8-dihydro-7-hydroxy-8-S-glutathionyl-benzo[a]pyrene [cytosol] + H2O [cytosol] | several | - | - | -
(No2) | 2.17865e-05 prot_P04798 [extracellular] + pmet_HMR_6999 [cytosol] → benzo[a]pyrene-7,8-dihydrodiol-9,10-oxide [cytosol] + H2O [cytosol] + NADP+ [cytosol] | several | - | - | -
(No2) | 2.17865e-05 prot_P04798 [extracellular] + pmet_HMR_7000 [cytosol] → 9-hydroxybenzo[a]pyrene-4,5-oxide [cytosol] + H2O [cytosol] + NADP+ [cytosol] | several | - | - | -
(No2) | 2.17865e-05 prot_P04798 [extracellular] + pmet_HMR_7001 [cytosol] → (1R,2S)-naphthalene 1,2-oxide [cytosol] + H2O [cytosol] + NADP+ [cytosol] | several | - | - | -
(No1) | (1R,2S)-naphthalene 1,2-oxide [cytosol] + H2O [cytosol] + 0.000207452 prot_P07099 [extracellular] → 1,2-dihydronaphthalene-1,2-diol [cytosol] | several | - | EPHX1 | -
(No2) | 2.17865e-05 prot_P04798 [extracellular] + pmet_HMR_7002 [cytosol] → (1S,2R)-naphthalene 1,2-oxide [cytosol] + H2O [cytosol] + NADP+ [cytosol] | several | - | - | -
(No1) | (1S,2R)-naphthalene 1,2-oxide [cytosol] + H2O [cytosol] + 0.000207452 prot_P07099 [extracellular] → 1,2-dihydronaphthalene-1,2-diol [cytosol] | several | - | EPHX1 | -
(No1) | 2.02758e-07 prot_P10620 [extracellular] + pmet_HMR_7003 [cytosol] → (1R)-hydroxy-(2R)-glutathionyl-1,2-dihydronaphthalene [cytosol] | several | - | - | -
(No3) | 2.02758e-07 prot_Q99735 [extracellular] + pmet_HMR_7003 [cytosol] → (1R)-hydroxy-(2R)-glutathionyl-1,2-dihydronaphthalene [cytosol] | several | - | - | -
(No4) | 2.02758e-07 prot_P09488 [extracellular] + pmet_HMR_7003 [cytosol] → (1R)-hydroxy-(2R)-glutathionyl-1,2-dihydronaphthalene [cytosol] | several | - | - | -
(No5) | 2.02758e-07 prot_P21266 [extracellular] + pmet_HMR_7003 [cytosol] → (1R)-hydroxy-(2R)-glutathionyl-1,2-dihydronaphthalene [cytosol] | several | - | - | -
(No7) | 2.02758e-07 prot_P78417 [extracellular] + pmet_HMR_7003 [cytosol] → (1R)-hydroxy-(2R)-glutathionyl-1,2-dihydronaphthalene [cytosol] | several | - | - | -
(No8) | 2.02758e-07 prot_Q03013 [extracellular] + pmet_HMR_7003 [cytosol] → (1R)-hydroxy-(2R)-glutathionyl-1,2-dihydronaphthalene [cytosol] | several | - | - | -
(No9) | 2.02758e-07 prot_O15217 [extracellular] + pmet_HMR_7003 [cytosol] → (1R)-hydroxy-(2R)-glutathionyl-1,2-dihydronaphthalene [cytosol] | several | - | - | -
(No10) | 2.02758e-07 prot_Q9Y2Q3 [extracellular] + pmet_HMR_7003 [cytosol] → (1R)-hydroxy-(2R)-glutathionyl-1,2-dihydronaphthalene [cytosol] | several | - | - | -
(No11) | 2.02758e-07 prot_P28161 [extracellular] + pmet_HMR_7003 [cytosol] → (1R)-hydroxy-(2R)-glutathionyl-1,2-dihydronaphthalene [cytosol] | several | - | - | -
(No12) | 2.02758e-07 prot_P08263 [extracellular] + pmet_HMR_7003 [cytosol] → (1R)-hydroxy-(2R)-glutathionyl-1,2-dihydronaphthalene [cytosol] | several | - | - | -
(No1) | 1.10668e-06 prot_P52895 [extracellular] + pmet_HMR_7005 [cytosol] → H+ [cytosol] + NADPH [cytosol] + naphthalene-1,2-diol [cytosol] | several | - | - | -
(No2) | 0.000182749 prot_Q04828 [extracellular] + pmet_HMR_7005 [cytosol] → H+ [cytosol] + NADPH [cytosol] + naphthalene-1,2-diol [cytosol] | several | - | - | -
(No3) | 1.10668e-06 prot_P42330 [extracellular] + pmet_HMR_7005 [cytosol] → H+ [cytosol] + NADPH [cytosol] + naphthalene-1,2-diol [cytosol] | several | - | - | -
(No1) | 2.02758e-07 prot_P10620 [extracellular] + pmet_HMR_7013 [cytosol] → (1S)-hydroxy-(2S)-glutathionyl-1,2-dihydronaphthalene [cytosol] | several | - | - | -
(No3) | 2.02758e-07 prot_Q99735 [extracellular] + pmet_HMR_7013 [cytosol] → (1S)-hydroxy-(2S)-glutathionyl-1,2-dihydronaphthalene [cytosol] | several | - | - | -
(No4) | 2.02758e-07 prot_P09488 [extracellular] + pmet_HMR_7013 [cytosol] → (1S)-hydroxy-(2S)-glutathionyl-1,2-dihydronaphthalene [cytosol] | several | - | - | -
(No5) | 2.02758e-07 prot_P21266 [extracellular] + pmet_HMR_7013 [cytosol] → (1S)-hydroxy-(2S)-glutathionyl-1,2-dihydronaphthalene [cytosol] | several | - | - | -
(No7) | 2.02758e-07 prot_P78417 [extracellular] + pmet_HMR_7013 [cytosol] → (1S)-hydroxy-(2S)-glutathionyl-1,2-dihydronaphthalene [cytosol] | several | - | - | -
(No8) | 2.02758e-07 prot_Q03013 [extracellular] + pmet_HMR_7013 [cytosol] → (1S)-hydroxy-(2S)-glutathionyl-1,2-dihydronaphthalene [cytosol] | several | - | - | -
(No9) | 2.02758e-07 prot_O15217 [extracellular] + pmet_HMR_7013 [cytosol] → (1S)-hydroxy-(2S)-glutathionyl-1,2-dihydronaphthalene [cytosol] | several | - | - | -
(No10) | 2.02758e-07 prot_Q9Y2Q3 [extracellular] + pmet_HMR_7013 [cytosol] → (1S)-hydroxy-(2S)-glutathionyl-1,2-dihydronaphthalene [cytosol] | several | - | - | -
(No11) | 2.02758e-07 prot_P28161 [extracellular] + pmet_HMR_7013 [cytosol] → (1S)-hydroxy-(2S)-glutathionyl-1,2-dihydronaphthalene [cytosol] | several | - | - | -
(No12) | 2.02758e-07 prot_P08263 [extracellular] + pmet_HMR_7013 [cytosol] → (1S)-hydroxy-(2S)-glutathionyl-1,2-dihydronaphthalene [cytosol] | several | - | - | -
(No2) | 2.17865e-05 prot_P04798 [extracellular] + pmet_HMR_7017 [cytosol] → aflatoxin Q1 [cytosol] + H2O [cytosol] + NADP+ [cytosol] | several | - | - | -
(No2) | 2.17865e-05 prot_P04798 [extracellular] + pmet_HMR_7019 [cytosol] → aflatoxin M1-8,9-epoxide [cytosol] + H2O [cytosol] + NADP+ [cytosol] | several | - | - | -
(No2) | 2.17865e-05 prot_P04798 [extracellular] + pmet_HMR_7021 [cytosol] → aflatoxin B1-exo-8,9-epoxide [cytosol] + H2O [cytosol] + NADP+ [cytosol] | several | - | - | -
(No1) | aflatoxin B1-exo-8,9-epoxide [cytosol] + H2O [cytosol] + 0.000207452 prot_P07099 [extracellular] → aflatoxin B1 diol [cytosol] | several | - | EPHX1 | -
(No1) | 2.02758e-07 prot_P10620 [extracellular] + pmet_HMR_7022 [cytosol] → aflatoxin B1-exo-8,9-epoxide-GSH [cytosol] | several | - | - | -
(No3) | 2.02758e-07 prot_Q99735 [extracellular] + pmet_HMR_7022 [cytosol] → aflatoxin B1-exo-8,9-epoxide-GSH [cytosol] | several | - | - | -
(No4) | 2.02758e-07 prot_P09488 [extracellular] + pmet_HMR_7022 [cytosol] → aflatoxin B1-exo-8,9-epoxide-GSH [cytosol] | several | - | - | -
(No5) | 2.02758e-07 prot_P21266 [extracellular] + pmet_HMR_7022 [cytosol] → aflatoxin B1-exo-8,9-epoxide-GSH [cytosol] | several | - | - | -
(No7) | 2.02758e-07 prot_P78417 [extracellular] + pmet_HMR_7022 [cytosol] → aflatoxin B1-exo-8,9-epoxide-GSH [cytosol] | several | - | - | -
(No8) | 2.02758e-07 prot_Q03013 [extracellular] + pmet_HMR_7022 [cytosol] → aflatoxin B1-exo-8,9-epoxide-GSH [cytosol] | several | - | - | -
(No9) | 2.02758e-07 prot_O15217 [extracellular] + pmet_HMR_7022 [cytosol] → aflatoxin B1-exo-8,9-epoxide-GSH [cytosol] | several | - | - | -
(No10) | 2.02758e-07 prot_Q9Y2Q3 [extracellular] + pmet_HMR_7022 [cytosol] → aflatoxin B1-exo-8,9-epoxide-GSH [cytosol] | several | - | - | -
(No11) | 2.02758e-07 prot_P28161 [extracellular] + pmet_HMR_7022 [cytosol] → aflatoxin B1-exo-8,9-epoxide-GSH [cytosol] | several | - | - | -
(No12) | 2.02758e-07 prot_P08263 [extracellular] + pmet_HMR_7022 [cytosol] → aflatoxin B1-exo-8,9-epoxide-GSH [cytosol] | several | - | - | -
(No1) | aflatoxin B1 dialdehyde [cytosol] + 3.85802e-09 prot_O43488 [extracellular] → 1,2,3,4-tetrahydro-alpha,7-dihydroxy-beta-(hydroxymethyl)-9-methoxy-3,4-dioxocyclopenta[c][1]benzopyran-6-propanal [cytosol] | several | - | AKR7A2 | -
(No1) | 1,2,3,4-tetrahydro-alpha,7-dihydroxy-beta-(hydroxymethyl)-9-methoxy-3,4-dioxocyclopenta[c][1]benzopyran-6-propanal [cytosol] + 3.85802e-09 prot_O43488 [extracellular] → 6-[2,3-dihydroxy-1-(hydroxymethyl)propyl]-1,2-dihydro-7-hydroxy-9-methoxy-cyclopenta[c][1]benzopyran-3,4-dione [cytosol] | several | - | AKR7A2 | -
(No1) | aflatoxin B1 dialdehyde [cytosol] + 3.85802e-09 prot_O43488 [extracellular] → alpha-(1,2-dihydroxyethyl)-1,2,3,4-tetrahydro-7-hydroxy-9-methoxy-3,4-dioxocyclopenta[c][1]benzopyran-6-acetaldehyde [cytosol] | several | - | AKR7A2 | -
(No1) | alpha-(1,2-dihydroxyethyl)-1,2,3,4-tetrahydro-7-hydroxy-9-methoxy-3,4-dioxocyclopenta[c][1]benzopyran-6-acetaldehyde [cytosol] + 3.85802e-09 prot_O43488 [extracellular] → 6-[2,3-dihydroxy-1-(hydroxymethyl)propyl]-1,2-dihydro-7-hydroxy-9-methoxy-cyclopenta[c][1]benzopyran-3,4-dione [cytosol] | several | - | AKR7A2 | -
(No1) | 2.02758e-07 prot_P10620 [extracellular] + pmet_HMR_7029 [cytosol] → hydrochloride [cytosol] + S-(1,2-dichlorovinyl)glutathione [cytosol] | several | - | - | -
(No3) | 2.02758e-07 prot_Q99735 [extracellular] + pmet_HMR_7029 [cytosol] → hydrochloride [cytosol] + S-(1,2-dichlorovinyl)glutathione [cytosol] | several | - | - | -
(No4) | 2.02758e-07 prot_P09488 [extracellular] + pmet_HMR_7029 [cytosol] → hydrochloride [cytosol] + S-(1,2-dichlorovinyl)glutathione [cytosol] | several | - | - | -
(No5) | 2.02758e-07 prot_P21266 [extracellular] + pmet_HMR_7029 [cytosol] → hydrochloride [cytosol] + S-(1,2-dichlorovinyl)glutathione [cytosol] | several | - | - | -
(No7) | 2.02758e-07 prot_P78417 [extracellular] + pmet_HMR_7029 [cytosol] → hydrochloride [cytosol] + S-(1,2-dichlorovinyl)glutathione [cytosol] | several | - | - | -
(No8) | 2.02758e-07 prot_Q03013 [extracellular] + pmet_HMR_7029 [cytosol] → hydrochloride [cytosol] + S-(1,2-dichlorovinyl)glutathione [cytosol] | several | - | - | -
(No9) | 2.02758e-07 prot_O15217 [extracellular] + pmet_HMR_7029 [cytosol] → hydrochloride [cytosol] + S-(1,2-dichlorovinyl)glutathione [cytosol] | several | - | - | -
(No10) | 2.02758e-07 prot_Q9Y2Q3 [extracellular] + pmet_HMR_7029 [cytosol] → hydrochloride [cytosol] + S-(1,2-dichlorovinyl)glutathione [cytosol] | several | - | - | -
(No11) | 2.02758e-07 prot_P28161 [extracellular] + pmet_HMR_7029 [cytosol] → hydrochloride [cytosol] + S-(1,2-dichlorovinyl)glutathione [cytosol] | several | - | - | -
(No12) | 2.02758e-07 prot_P08263 [extracellular] + pmet_HMR_7029 [cytosol] → hydrochloride [cytosol] + S-(1,2-dichlorovinyl)glutathione [cytosol] | several | - | - | -
(No2) | 2.17865e-05 prot_P04798 [extracellular] + pmet_HMR_7030 [cytosol] → H2O [cytosol] + NADP+ [cytosol] + TAG epoxide [cytosol] | several | - | - | -
(No2) | 2.17865e-05 prot_P04798 [extracellular] + pmet_HMR_7033 [cytosol] → chloral [cytosol] + H2O [cytosol] + NADP+ [cytosol] | several | - | - | -
(No2) | 4.3573e-05 prot_P04798 [extracellular] + pmet_HMR_7036 [cytosol] → 3 H2O [cytosol] + 2 NADP+ [cytosol] + trichloroacetate [cytosol] | several | - | - | -
(No2) | 3.12813e-05 prot_P28332 [extracellular] + pmet_HMR_7038 [cytosol] → H2O [cytosol] + NAD+ [cytosol] + trichloroethanol [cytosol] | several | - | - | -
(No3) | 5.44662e-07 prot_P11766 [extracellular] + pmet_HMR_7038 [cytosol] → H2O [cytosol] + NAD+ [cytosol] + trichloroethanol [cytosol] | several | - | - | -
(No4) | 3.12813e-05 prot_P08319 [extracellular] + pmet_HMR_7038 [cytosol] → H2O [cytosol] + NAD+ [cytosol] + trichloroethanol [cytosol] | several | - | - | -

Subsystem: Transport